AGORA 1.03 Bacteroides plebeius M12, DSM 17135: Pentose phosphate pathway
Organism: Bacteroides plebeius M12, DSM 17135
14 reactions and 15 genes.

reaction | equation | compartment | EC | gene rule | PMID
Deoxyribokinase | ATP + 2-deoxy-D-ribose => 2-deoxy-D-ribose 5-phosphate(2-) + ADP + H+ | cytosol | 2.7.1.15 | 484018.6.peg.2360 or 484018.6.peg.3275 | -
2-Deoxy-D-ribose-5-phosphate acetaldehyde-lyase | 2-deoxy-D-ribose 5-phosphate(2-) <=> acetaldehyde + Glyceraldehyde 3-phosphate | cytosol | - | 484018.6.peg.964 | -
2-dehydro-3-deoxy-D-gluconate-6-phosphate | 2-Dehydro-3-deoxy-D-gluconate 6-phosphate <=> Glyceraldehyde 3-phosphate + pyruvate | cytosol | - | 484018.6.peg.321 | -
Transketolase | alpha-D-Ribose 5-phosphate + D-xylulose 5-phosphate(2-) <=> Glyceraldehyde 3-phosphate + Sedoheptulose 7-phosphate | cytosol | 2.2.1.1 | 484018.6.peg.2119 | -
Transketolase | D-Erythrose 4-phosphate + D-xylulose 5-phosphate(2-) <=> D-Fructose 6-phosphate + Glyceraldehyde 3-phosphate | cytosol | 2.2.1.1 | 484018.6.peg.2119 | -
ATPSedoheptulose 7-phosphate 1-phosphotransferase | ATP + Sedoheptulose 7-phosphate => ADP + H+ + Sedoheptulose 1,7-bisphosphate | cytosol | 2.7.1, 2.7.1.11 | 484018.6.peg.1554 or 484018.6.peg.2855 or 484018.6.peg.2897 | -
Sedoheptulose 1,7-bisphosphate D-glyceraldehyde-3-phosphate-lyase | Sedoheptulose 1,7-bisphosphate <=> Dihydroxyacetone phosphate + D-Erythrose 4-phosphate | cytosol | 4.1.2, 4.1.2.13 | 484018.6.peg.2893 or 484018.6.peg.3358 | -
Ribokinase | ATP + D-ribose => ADP + H+ + alpha-D-Ribose 5-phosphate | cytosol | 2.7.1.15 | 484018.6.peg.2360 or 484018.6.peg.3275 | -
Phosphoribosylpyrophosphate Synthetase | ATP + alpha-D-Ribose 5-phosphate <=> AMP + H+ + 5-Phospho-alpha-D-ribose 1-diphosphate | cytosol | 2.7.6.1 | 484018.6.peg.3079 | -
Ribose-5-Phosphate Isomerase | alpha-D-Ribose 5-phosphate <=> D-ribulose 5-phosphate(2-) | cytosol | 5.3.1.6 | 484018.6.peg.2118 | -
Ribulose 5-Phosphate 3-Epimerase | D-ribulose 5-phosphate(2-) <=> D-xylulose 5-phosphate(2-) | cytosol | 5.1.3.1 | 484018.6.peg.2765 | -
D-Ribulokinase | ATP + D-ribulose => ADP + H+ + D-ribulose 5-phosphate(2-) | cytosol | - | 484018.6.peg.2120 | -
L-ribulokinase (L-ribulose) | ATP + L-Ribulose => ADP + H+ + L-Ribulose 5-phosphate | cytosol | 2.7.1.16 | 484018.6.peg.2120 | -
Xylulokinase | ATP + D-xylulose => ADP + H+ + D-xylulose 5-phosphate(2-) | cytosol | 2.7.1.17 | 484018.6.peg.21 | -